Path2Models BMID000000141353: genome-scale metabolic model of Saccharomyces cerevisiae (strain ATCC 204508 / S288c)
Generated automatically from KEGG and MetaCyc with the SuBliMinaL Toolbox for the Path2Models project (PMID 24180668). The file also holds 1881 placeholder transport steps without genes, one for each metabolite, which are not listed.

The model has 1960 reactions, 3699 metabolites and 1973 genes. Metabolites by compartment: intracellular 1833, extracellular 1833, biomass 33.
The model assigns no subsystems; reactions are grouped by the KEGG pathway of their KEGG reaction, so a group may be only a fragment of its pathway. Arrows are two-way because the pipeline did not curate directions.

Subsystems (reactions, genes):
- Reactions with no subsystem: 789, 813
- Purine metabolism: 84, 161
- Pyrimidine metabolism: 69, 105
- Glycerophospholipid metabolism: 47, 67
- Fatty acid biosynthesis: 46, 17
- Arginine and proline metabolism: 46, 62
- Glycolysis / Gluconeogenesis: 42, 101
- Cysteine and methionine metabolism: 42, 61
- Pyruvate metabolism: 40, 76
- Glycine, serine and threonine metabolism: 36, 55
- Tryptophan metabolism: 32, 33
- Phenylalanine, tyrosine and tryptophan biosynthesis: 30, 34
- Alanine, aspartate and glutamate metabolism: 30, 60
- Amino sugar and nucleotide sugar metabolism: 28, 54
- Citrate cycle (TCA cycle): 26, 54
- Glutathione metabolism: 26, 39
- One carbon pool by folate: 26, 29
- N-Glycan biosynthesis: 25, 30
- Methane metabolism: 24, 71
- Aminoacyl-tRNA biosynthesis: 24, 73
- Carbon fixation pathways in prokaryotes: 23, 62
- Biosynthesis of unsaturated fatty acids: 23, 16
- Steroid biosynthesis: 23, 27
- Inositol phosphate metabolism: 22, 43
- Starch and sucrose metabolism: 22, 51
- Ubiquinone and other terpenoid-quinone biosynthesis: 22, 13
- Valine, leucine and isoleucine biosynthesis: 22, 21
- Folate biosynthesis: 22, 13
- Butanoate metabolism: 21, 35
- Glyoxylate and dicarboxylate metabolism: 21, 46
- Tyrosine metabolism: 21, 19
- Pentose phosphate pathway: 20, 54
- Fatty acid degradation: 20, 22
- Carbon fixation in photosynthetic organisms: 19, 44
- Fructose and mannose metabolism: 19, 41
- Fatty acid elongation: 19, 15
- Pantothenate and CoA biosynthesis: 19, 33
- Galactose metabolism: 18, 33
- Terpenoid backbone biosynthesis: 18, 28
- Porphyrin and chlorophyll metabolism: 18, 25
- Nicotinate and nicotinamide metabolism: 17, 26
- Valine, leucine and isoleucine degradation: 16, 23
- Lysine degradation: 16, 18
- Glycerolipid metabolism: 15, 39
- Vitamin B6 metabolism: 15, 18
- Lysine biosynthesis: 14, 22
- Ether lipid metabolism: 14, 8
- Sphingolipid metabolism: 14, 22
- Histidine metabolism: 13, 20
- Various types of N-glycan biosynthesis: 13, 20
- Propanoate metabolism: 12, 11
- Sulfur metabolism: 12, 20
- Phenylalanine metabolism: 12, 24
- Riboflavin metabolism: 12, 20
- Glycosylphosphatidylinositol(GPI)-anchor biosynthesis: 11, 19
- alpha-Linolenic acid metabolism: 11, 5
- Pentose and glucuronate interconversions: 10, 14
- beta-Alanine metabolism: 10, 18
- Selenocompound metabolism: 9, 16
- Nitrogen metabolism: 8, 16
- Thiamine metabolism: 8, 10
- Biotin metabolism: 7, 7
- Lipoic acid metabolism: 6, 3
- Chloroalkane and chloroalkene degradation: 6, 16
- Cyanoamino acid metabolism: 5, 18
- Taurine and hypotaurine metabolism: 5, 10
- Other types of O-glycan biosynthesis: 5, 13
- Arachidonic acid metabolism: 5, 8
- Benzoate degradation: 4, 3
- Glucosinolate biosynthesis: 4, 5
- C5-Branched dibasic acid metabolism: 4, 5
- Streptomycin biosynthesis: 4, 12
- Steroid hormone biosynthesis: 4, 1
- Chlorocyclohexane and chlorobenzene degradation: 4, 2
- Xylene degradation: 4, 9
- Ascorbate and aldarate metabolism: 3, 4
- Isoquinoline alkaloid biosynthesis: 3, 6
- D-Glutamine and D-glutamate metabolism: 3, 8
- Styrene degradation: 3, 4
- Tropane, piperidine and pyridine alkaloid biosynthesis: 3, 9
- Sesquiterpenoid and triterpenoid biosynthesis: 3, 4
- Synthesis and degradation of ketone bodies: 2, 2
- Novobiocin biosynthesis: 2, 8
- Linoleic acid metabolism: 2, 8
- Phosphonate and phosphinate metabolism: 2, 2
- Retinol metabolism: 2, 5
- Geraniol degradation: 2, 1
- Aminobenzoate degradation: 2, 1
- Atrazine degradation: 1, 2
- Tetracycline biosynthesis: 1, 1
- Aflatoxin biosynthesis: 1, 1
- Carotenoid biosynthesis: 1, 2
- Zeatin biosynthesis: 1, 1
- Fluorobenzoate degradation: 1, 1
- Butirosin and neomycin biosynthesis: 1, 3
- Biosynthesis of ansamycins: 1, 2
- Limonene and pinene degradation: 1, 3
- Toluene degradation: 1, 7
- Benzoxazinoid biosynthesis: 1, 1
- Dioxin degradation: 1, 2
- Phenylpropanoid biosynthesis: 1, 0
- Flavonoid biosynthesis: 1, 0
- Caprolactam degradation: 1, 1

Biomass reaction BIOMASS_REACTION: glycine + L-tyrosine zwitterion + L-aspartate(1-) + L-lysinium(1+) + L-threonine zwitterion + L-isoleucine zwitterion + L-leucine zwitterion + L-valine zwitterion + L-argininium(1+) + L-asparagine zwitterion + glutamate(1-) + L-glutamine zwitterion + L-proline + L-histidine zwitterion + L-alanine zwitterion + L-serine + L-cysteine zwitterion + L-methionine zwitterion + L-phenylalanine + L-tryptophan zwitterion + AMP + GMP(3-) + CMP + UMP(2-) + dAMP + dGMP(2-) + dCMP(2-) + dTMP + glycogen + ATP => ADP + phosphate + biomass